One subsystem of iPSC_DA (opencobra/cobratoolbox), a genome-scale metabolic model of Homo sapiens: 22 reactions and 32 genes.

reaction | equation | compartment | EC | gene rule | PMID
Re2675C2 | Oxygen + H+ + NADPH + Dihydroceramide => 2 H2O + NADP+ + N-Acylsphingosine | cytosol | - | - | -
N-Acylsphingosine Galactosyltransferase | Uridine-5'-Diphosphate-D-Galactose + N-Acylsphingosine => H+ + Uridine Diphosphate + D-Galactosyl-N-Acylsphingosine | cytosol | - | - | -
Beta-N-Acetylhexosaminidase | H2O + Globoside => Trihexosyl Ceramide + N-Acetyl-D-Galactosamine | cytosol | - | HEXB or HEXD or HEXA | -
(N-Acetylneuraminyl)-Galactosylglucosylceramide N-Acetylgalactosaminyltransferase | Galactosyl Glucosyl Ceramide + Uridine-5'-Diphosphate-N-Acetyl-D-Galactosamine => H+ + Uridine Diphosphate + Gibberellin A2 | cytosol | - | B4GALNT1 | -
Lactosylceramide Alpha-2, 3-Sialyltransferase | Cytidine-5'-Monophosphate-N-Acetyl-Beta-Neuraminate + Gibberellin A2 => H+ + Cytidine 5?-Monophosphate + N-Acetyl-Beta-D-Galactosaminyl-(1->4)-[Alpha-N-Acetylneuraminosyl-(2->3)]-Beta-D-Galactosyl-Beta-D-Glucosyl-(1<->1)-Ceramide Anion | cytosol | - | ST6GALNAC2 or ST3GAL5 | -
Beta-N-Acetylhexosaminidase | H2O + N-Acetyl-Beta-D-Galactosaminyl-(1->4)-[Alpha-N-Acetylneuraminosyl-(2->3)]-Beta-D-Galactosyl-Beta-D-Glucosyl-(1<->1)-Ceramide Anion => N-Acetyl-D-Galactosamine + Alpha-N-Acetylneuraminosyl-(2->3)-Beta-D-Galactosyl-(1->4)-Beta-D-Glucosylceramide | cytosol | - | HEXB or HEXD or HEXA | -
Alpha-N-Acetylneuraminate Alpha-2, 8-Sialyltransferase | Cytidine-5'-Monophosphate-N-Acetyl-Beta-Neuraminate + Alpha-N-Acetylneuraminosyl-(2->3)-Beta-D-Galactosyl-(1->4)-Beta-D-Glucosylceramide => H+ + Cytidine 5?-Monophosphate + Gd3 | cytosol | - | ST8SIA1 | -
Beta-Galactoside Alpha-2, 3-Sialyltransferase | Cytidine-5'-Monophosphate-N-Acetyl-Beta-Neuraminate + Gibberellin A1 => H+ + Cytidine 5?-Monophosphate + Gm1B | cytosol | - | ST3GAL1 or ST3GAL4 or ST3GAL2 | -
HMR 0823 | Cytidine-5'-Monophosphate-N-Acetyl-Beta-Neuraminate + Gm1B => H+ + Cytidine 5?-Monophosphate + N-Acetylneuraminosyl-D-Galactosyl-N-Acetyl-D-Galactosaminyl-(N-Acetylneuraminosyl)-D-Galactosyl-D-Glucosylceramide Dianion | cytosol | - | ST6GALNAC5 or ST6GALNAC4 or ST6GALNAC6 or ST6GALNAC3 | -
Lactosylceramide 1, 3-N-Acetyl-Beta-D-Glucosaminyltransferase | Galactosyl Glucosyl Ceramide + Uridine-5'-Diphosphate-N-Acetyl-Alpha-D-Glucosamine => H+ + Uridine Diphosphate + Lactotriaosylceramide | cytosol | - | B3GNT5 | -
HMR 0875 | Uridine-5'-Diphosphate-D-Galactose + Lactotriaosylceramide => H+ + Uridine Diphosphate + Paragloboside | cytosol | - | B4GALT1 or B4GALT2 or B4GALT4 or B4GALT3 | -
N-Acetyllactosaminide Beta-1, 3-N-Acetylglucosaminyltransferase | Uridine-5'-Diphosphate-N-Acetyl-Alpha-D-Glucosamine + Paragloboside => H+ + Uridine Diphosphate + N-Acetyl-D-Glucosaminyl-1,3-Beta-D-Galactosyl-1,4-N-Acetyl-Beta-D-Glucosaminyl-1,3-Beta-D-Galactosyl-1,4-Beta-D-Glucosylceramide | cytosol | - | B3GNT2 or B4GAT1 or B3GNT4 or B3GNT3 | -
HMR 0890 | Uridine-5'-Diphosphate-D-Galactose + N-Acetyl-D-Glucosaminyl-1,3-Beta-D-Galactosyl-1,4-N-Acetyl-Beta-D-Glucosaminyl-1,3-Beta-D-Galactosyl-1,4-Beta-D-Glucosylceramide => H+ + Uridine Diphosphate + Nlc6Cer | cytosol | - | B4GALT1 or B4GALT2 or B4GALT4 or B4GALT3 | -
HMR 0906 | Uridine-5'-Diphosphate-N-Acetyl-Alpha-D-Glucosamine + Nlc6Cer => H+ + Uridine Diphosphate + (Gal)3 (Glc)1 (Glcnac)3 (Cer)1 | cytosol | - | GCNT2 | -
HMR 0907 | Uridine-5'-Diphosphate-D-Galactose + (Gal)3 (Glc)1 (Glcnac)3 (Cer)1 => Uridine Diphosphate + Lactoisooctaosylceramide ((Gal)4 (Glc)1 (GlcNAc)3 (Cer)1) | cytosol | - | - | -
Galactoside 2-Alpha-L-Fucosyltransferase | Guanosine-5?-Diphosphate-L-Fucose + Lactoisooctaosylceramide ((Gal)4 (Glc)1 (GlcNAc)3 (Cer)1) => GDP + Monofucosyllactoisooctaosylceramide | cytosol | - | FUT1 or FUT2 | -
Galactoside 2-Alpha-L-Fucosyltransferase | Guanosine-5?-Diphosphate-L-Fucose + Monofucosyllactoisooctaosylceramide => GDP + (Gal)4 (Glc)1 (GlcNAc)3 (LFuc)2 (Cer)1 | cytosol | - | FUT1 or FUT2 | -
Sulfatide Sulfohydrolase; | H2O + Galactosylceramidesulfate => D-Galactosyl-N-Acylsphingosine + Sulfate | lysosome | - | ARSD or ARSA or ARSL | -
Galactosylceramide Sulfotransferase | D-Galactosyl-N-Acylsphingosine + 3'-Phosphoadenylyl Sulfate => Adenosine 3,5-Bismonophosphate + Galactosylceramidesulfate | lysosome | - | GAL3ST1 | -
Galactosylceramidase | H2O + D-Galactosyl-N-Acylsphingosine => N-Acylsphingosine + D-Glucose | lysosome | - | GALC | -
Globotriaosylceramide 3-Beta-N-Acetylgalactosaminyltransferase | Uridine-5'-Diphosphate-N-Acetyl-D-Galactosamine + Trihexosyl Ceramide => H+ + Globoside + Uridine Diphosphate | lysosome | - | B3GALNT1 | -
Beta-N-Acetylhexosaminidase | H2O + Globoside => N-Acetyl-D-Galactosamine + Trihexosyl Ceramide | lysosome | - | HEXB or HEXD or HEXA | -

Subsystem: Glycosphingolipid metabolism